One subsystem of AGORA2 Bacteroides dorei DSM 17855, a genome-scale metabolic model of Bacteroides dorei DSM 17855, version 2.01: 9 reactions and 8 genes.

1. 5aizc decarboxylase, EC 4.1.1.21
   5-amino-1-(5-phospho-D-ribosyl)imidazole-4-carboxylate + proton -> 5-amino-1-(5-phospho-D-ribosyl)imidazole + Carbon dioxide  (cytosol)
   Genes: 483217.6.peg.1695

2. 5-Nucleotidase (IMP), EC 3.1.3.5, 3.1.3.99
   Water + IMP -> Inosine + hydrogenphosphate  (cytosol)
   Genes: 483217.6.peg.4049 or (483217.6.peg.413 and 483217.6.peg.414)

3. Purine-Nucleoside Phosphorylase (Inosine), EC 2.4.2.1, 2.4.2.15
   Inosine + hydrogenphosphate <-> Hypoxanthine + alpha-D-Ribose 1-phosphate  (cytosol)
   Genes: 483217.6.peg.1341 or 483217.6.peg.1790

4. Purine-Nucleoside Phosphorylase (Deoxyinosine), EC 2.4.2.1, 2.4.2.4
   Deoxyinosine + hydrogenphosphate <-> 2-Deoxy-D-ribose 1-phosphate + Hypoxanthine  (cytosol)
   Genes: 483217.6.peg.1341 or 483217.6.peg.1790

5. Purine-Nucleoside Phosphorylase (Deoxyadenosine), EC 2.4.2.1
   2-deoxyadenosine + hydrogenphosphate <-> 2-Deoxy-D-ribose 1-phosphate + Adenine  (cytosol)
   Genes: 483217.6.peg.1341 or 483217.6.peg.1790

6. Purine-Nucleoside Phosphorylase (Deoxyguanosine), EC 2.4.2.1, 2.4.2.4
   Deoxyguanosine + hydrogenphosphate <-> 2-Deoxy-D-ribose 1-phosphate + Guanine  (cytosol)
   Genes: 483217.6.peg.1341 or 483217.6.peg.1790

7. Guanine Deaminase, EC 3.5.4.3
   Guanine + Water + proton -> Ammonium + Xanthine  (cytosol)
   Genes: 483217.6.peg.2734

8. xanthine phosphoribosyltransferase, EC 2.4.2.22, 2.4.2.8
   5-Phospho-alpha-D-ribose 1-diphosphate + Xanthine -> Diphosphate + Xanthosine 5-phosphate  (cytosol)
   Genes: 483217.6.3757.peg

9. Purine-Nucleoside Phosphorylase (Guanosine), EC 2.4.2.1, 2.4.2.15
   Guanosine + hydrogenphosphate <-> Guanine + alpha-D-Ribose 1-phosphate  (cytosol)
   Genes: 483217.6.peg.1341 or 483217.6.peg.1790

Genes: 483217.6.peg.1695, 483217.6.peg.2734, 483217.6.peg.4049, 483217.6.peg.413, 483217.6.peg.414, 483217.6.peg.1341, 483217.6.peg.1790, 483217.6.3757.peg

Subsystem: Purine catabolism